One subsystem of SRR9219934.asm1 (Gibbons-Lab/2021_microbiome_course_data), a genome-scale metabolic model of an organism or community that the file does not name: 3 reactions and 3 genes.
The model file names no subsystems; reactions are grouped by the subsystem or pathway that their identifiers have in BiGG, VMH, KEGG or MetaCyc, so a group may be only a fragment of its pathway.

- H2O + 1D-myo-Inositol 1-phosphate → Myo-Inositol + Phosphate in the cytosol. Myo-inositol 1-phosphatase, encoded by k141_1_85.
- N-Acetyl-D-glucosamine 1-phosphate + UTP + H+ → Diphosphate + UDP-N-acetyl-D-glucosamine in the cytosol. UDP-N-acetylglucosamine diphosphorylase, encoded by k141_73_65.
- Phosphoenolpyruvate + UDP-N-acetyl-D-glucosamine → Phosphate + UDP-N-acetyl-3-O-(1-carboxyvinyl)-D-glucosamine in the cytosol. UDP-N-acetylglucosamine 1-carboxyvinyltransferase, encoded by k141_136_172.

Subsystem: Cell Wall/Membrane/Envelope Metabolism